One subsystem of Path2Models BMID000000142712, a genome-scale metabolic model of Chlamydia trachomatis A/363: 21 reactions and 8 genes.
The model assigns no subsystems; reactions are grouped by the KEGG pathway of their KEGG reaction, so a group may be only a fragment of its pathway. Arrows are two-way because the pipeline did not curate directions.

1. 5,10-Methylenetetrahydrofolate:glycine hydroxymethyltransferase, EC 2.1.2.1
   (6R)-5,10-methylenetetrahydrofolate + H2O + glycine <=> L-serine + (6S)-5,6,7,8-tetrahydrofolate  (intracellular)
   Genes: A363_00465 or MetaCyc_GJU4_458_MONOMER

2. 5,6,7,8-tetrahydrofolate:NAD+ oxidoreductase, EC 1.5.1.3
   H(+) + NADH(2-) + dihydrofolate(2-) <=> (6S)-5,6,7,8-tetrahydrofolate + NAD(+)  (intracellular)
   Genes: A363_00657

3. dihydrofolate:NAD+ oxidoreductase, EC 1.5.1.3
   H(+) + NADH(2-) + folate <=> dihydrofolate(2-) + NAD(+)  (intracellular)
   Genes: A363_00657

4. 5,6,7,8-tetrahydrofolate:NADP+ oxidoreductase, EC 1.5.1.3
   H(+) + dihydrofolate(2-) + NADPH <=> NADP(+) + (6S)-5,6,7,8-tetrahydrofolate  (intracellular)
   Genes: A363_00657 or MetaCyc_GJU4_645_MONOMER

5. dihydrofolate:NADP+ oxidoreductase, EC 1.5.1.3
   H(+) + NADPH + folate <=> dihydrofolate(2-) + NADP(+)  (intracellular)
   Genes: A363_00657

6. 5,10-Methylenetetrahydrofolate:dUMP C-methyltransferase, EC 2.1.1.45
   (6R)-5,10-methylenetetrahydrofolate + dUMP <=> dTMP + dihydrofolate(2-)  (intracellular)
   Genes: MetaCyc_GJU4_645_MONOMER

7. 5,10-methylenetetrahydrofolate:NADP+ oxidoreductase, EC 1.5.1.5
   (6R)-5,10-methylenetetrahydrofolate + NADP(+) <=> (6R)-5,10-methenyltetrahydrofolate + NADPH  (intracellular)
   Genes: A363_00082 or MetaCyc_GJU4_82_MONOMER

8. 5,10-Methenyltetrahydrofolate 5-hydrolase (decyclizing), EC 3.5.4.9, 6.3.4.3
   H2O + (6R)-5,10-methenyltetrahydrofolate <=> H(+) + 10-formyltetrahydrofolate(2-)  (intracellular)
   Genes: A363_00082 or MetaCyc_GJU4_82_MONOMER

9. 10-Formyltetrahydrofolate:L-methionyl-tRNA N-formyltransferase, EC 2.1.2.9
   (6S)-5,6,7,8-tetrahydrofolate + N-formylmethionyl-tRNA(fMet) <=> 10-formyltetrahydrofolate(2-) + Met-tRNA(Met)  (intracellular)
   Genes: A363_00571

10. 10-Formyltetrahydrofolate amidohydrolase, EC 3.5.1.10
   H2O + 10-formyltetrahydrofolate(2-) <=> H(+) + formate + (6S)-5,6,7,8-tetrahydrofolate  (intracellular)

11. Formate:tetrahydrofolate ligase (ADP-forming), EC 3.5.4.9, 6.3.4.3
   ATP + formate + (6S)-5,6,7,8-tetrahydrofolate <=> 10-formyltetrahydrofolate(2-) + ADP + phosphate  (intracellular)

12. 5,6,7,8-tetrahydrofolate:NAD+ oxidoreductase, EC 1.5.1.3
   2 H(+) + 2 NADH(2-) + folate <=> (6S)-5,6,7,8-tetrahydrofolate + 2 NAD(+)  (intracellular)
   Genes: A363_00657

13. 5,10-methylenetetrahydrofolate:NAD+ oxidoreductase, EC 1.5.1.15, 1.5.1.5
   (6R)-5,10-methylenetetrahydrofolate + NAD(+) <=> NADH(2-) + (6R)-5,10-methenyltetrahydrofolate  (intracellular)
   Genes: A363_00082 or MetaCyc_GJU4_82_MONOMER

14. 5-Formyltetrahydrofolate cyclo-ligase (ADP-forming), EC 6.3.3.2
   H(+) + ATP + 5-Formyltetrahydrofolate <=> H(+) + (6R)-5,10-methenyltetrahydrofolate + ADP + phosphate  (intracellular)
   Genes: A363_00696

15. 5-methyltetrahydrofolate:NAD+ oxidoreductase, EC 1.5.1.20
   H(+) + NADH(2-) + (6R)-5,10-methylenetetrahydrofolate <=> 5-methyltetrahydrofolate(2-) + NAD(+)  (intracellular)

16. Trimethylsulfonium:tetrahydrofolate N-methyltransferase, EC 2.1.1.19
   H(+) + 5-methyltetrahydrofolate(2-) + dimethyl sulfide <=> trimethylsulfonium + (6S)-5,6,7,8-tetrahydrofolate  (intracellular)

17. 5,6,7,8-tetrahydrofolate:NADP+ oxidoreductase, EC 1.5.1.3
   2 H(+) + 2 NADPH + folate <=> 2 NADP(+) + (6S)-5,6,7,8-tetrahydrofolate  (intracellular)
   Genes: A363_00657

18. 5,10-Methylenetetrahydrofolate:D-alanine 2-hydroxymethyltransferase, EC 2.1.2.7
   D-alanine zwitterion + (6R)-5,10-methylenetetrahydrofolate + H2O <=> 2-methylserine zwitterion + (6S)-5,6,7,8-tetrahydrofolate  (intracellular)
   Genes: A363_00465

19. S-aminomethyldihydrolipoylprotein:(6S)-tetrahydrofolate aminomethyltransferase (ammonia-forming), EC 2.1.2.10
   NH4(+) + dihydrolipoylprotein + (6R)-5,10-methylenetetrahydrofolate <=> (6S)-5,6,7,8-tetrahydrofolate + S(8)-aminomethyldihydrolipoylprotein  (intracellular)
   Genes: A363_00465

20. 5-Methyltetrahydrofolate:L-homocysteine S-methyltransferase, EC 2.1.1.13, 2.1.1.14
   L-methionine zwitterion + (6S)-5,6,7,8-tetrahydrofolate <=> homocysteine zwitterion + 5-methyltetrahydrofolate(2-)  (intracellular)

21. 5-methyltetrahydrofolate:ferredoxin oxidoreductase, EC 1.5.7.1
   2 H(+) + 2 reduced ferredoxin + (6R)-5,10-methylenetetrahydrofolate <=> 2 oxidized ferredoxin + 5-methyltetrahydrofolate(2-)  (intracellular)

Subsystem: One carbon pool by folate